AA3 (Toepfer-Lab/C7-maize-syncom): Pentose phosphate pathway
Organism: an organism or community that the file does not name
11 reactions and 17 genes.
The model file names no subsystems; reactions are grouped by the subsystem or pathway that their identifiers have in BiGG, VMH, KEGG or MetaCyc, so a group may be only a fragment of its pathway.

reaction | equation | compartment | EC | gene rule | PMID
EDA: 2-dehydro-3-deoxy-phosphogluconate aldolase | 2-Dehydro-3-deoxy-D-gluconate 6-phosphate -> Glyceraldehyde 3-phosphate + Pyruvate | cytosol | 4.1.2.14, 4.1.2.55 | WP_079236679.1 | -
TALA: Transaldolase | Glyceraldehyde 3-phosphate + Sedoheptulose 7-phosphate <-> D-Erythrose 4-phosphate + D-Fructose 6-phosphate | cytosol | 2.2.1.2 | WP_079236110.1 | -
TKT2: Transketolase | D-Erythrose 4-phosphate + D-Xylulose 5-phosphate <-> D-Fructose 6-phosphate + Glyceraldehyde 3-phosphate | cytosol | 2.2.1.1 | WP_079236109.1 | -
TKT1: Transketolase | Alpha-D-Ribose 5-phosphate + D-Xylulose 5-phosphate <-> Glyceraldehyde 3-phosphate + Sedoheptulose 7-phosphate | cytosol | 2.2.1.1 | WP_079236109.1 | -
G6PBDH: Beta-D-Glucose-6-phosphate NADP+ 1-oxoreductase | Beta D glucose 6 phosphate + NADP+ -> 6-phospho-D-glucono-1,5-lactone + H+ + NADPH | cytosol | 1.1.1.363, 1.1.1.49 | WP_079235733.1 or WP_079236840.1 | -
G6PDH2r: Glucose 6-phosphate dehydrogenase | D-Glucose 6-phosphate + NADP+ <-> 6-phospho-D-glucono-1,5-lactone + H+ + NADPH | cytosol | 1.1.1.363, 1.1.1.49 | WP_079235733.1 or WP_079236112.1 or WP_079236840.1 | -
PGL: 6-phosphogluconolactonase | 6-phospho-D-glucono-1,5-lactone + H2O -> 6-Phospho-D-gluconate + H+ | cytosol | 3.1.1.31 | WP_079236115.1 or WP_079237064.1 or WP_079237085.1 or WP_079237297.1 | -
GND: Phosphogluconate dehydrogenase | 6-Phospho-D-gluconate + NADP+ -> CO2 + NADPH + D-Ribulose 5-phosphate | cytosol | 1.1.1.351, 1.1.1.44 | WP_079238336.1 or WP_099051919.1 | -
RPE: Ribulose 5-phosphate 3-epimerase | D-Ribulose 5-phosphate <-> D-Xylulose 5-phosphate | cytosol | 5.1.3.1 | WP_079236153.1 | -
PKETX: Phosphoketolase (xylulose-5-phosphate utilizing) | Phosphate + D-Xylulose 5-phosphate -> Acetyl phosphate + Glyceraldehyde 3-phosphate + H2O | cytosol | - | WP_079238877.1 | -
RPI: Ribose-5-phosphate isomerase | Alpha-D-Ribose 5-phosphate <-> D-Ribulose 5-phosphate | cytosol | 5.3.1.6 | WP_079236733.1 or WP_079238550.1 or WP_079238699.1 | -